1529.18 (emmamglass/ProbioticsAndWomensHealth): Limonene and pinene degradation
Organism: Clostridium cadaveris
3 reactions and 4 genes.
The model file names no subsystems; reactions are grouped by the subsystem or pathway that their identifiers have in BiGG, VMH, KEGG or MetaCyc, so a group may be only a fragment of its pathway.
Identifiers like hhw:NCTC503_00479 are KEGG genes, often of other species, which seem to stand in for this genome's matching genes.

1. Perillyl-alcohol:NAD+ oxidoreductase (rxn02772_c), EC 1.1.1.144
   Perillyl alcohol + NAD <=> Perillaldehyde + NADH + H+  (cytosol)
   Genes: ag:AAC25032

2. Aldehyde:NAD+ oxidoreductase (rxn04234_c), EC 1.2.1.3
   H2O + NAD + Perillaldehyde <=> Perillic acid + NADH + 2 H+  (cytosol)
   Genes: hhw:NCTC503_00479

3. 4-isopropenyl-7-methyloxepan-2-one lactonohydrolase (rxn14136_c), EC 3.1.1.83
   (4S,7R)-4-Isopropenyl-7-methyl-2-oxo-oxepanone + H2O => (3S)-6-Hydroxy-3-isopropenyl-heptanoate + H+  (cytosol)
   Genes: lmoi:VV02_08280 or lmoi:VV02_16325